Cardiolipin Biosynthesis CL(a-13:0/a-13:0/i-24:0/i-15:0) (SMP0043958, PW044862)

Organism: Homo sapiens
Category: Disease

Summary
Cardiolipin (CL) is an important component of the inner mitochondrial membrane where it constitutes about 20% of the total lipid composition. It is essential for the optimal function of numerous enzymes that are involved in mitochondrial energy metabolism. (Wikipedia) Cardiolipin biosynthesis occurs mainly in the mitochondria, but there also exists an alternative synthesis route for CDP-diacylglycerol that takes place in the endoplasmic reticulum. This second route may supplement this pathway. All membrane-localized enzymes are coloured dark green in the image. First, dihydroxyacetone phosphate (or glycerone phosphate) from glycolysis is used by the cytosolic enzyme glycerol-3-phosphate dehydrogenase [NAD(+)] to synthesize sn-glycerol 3-phosphate. Second, the mitochondrial outer membrane enzyme glycerol-3-phosphate acyltransferase esterifies an acyl-group to the sn-1 position of sn-glycerol 3-phosphate to form 1-acyl-sn-glycerol 3-phosphate (lysophosphatidic acid or LPA). Third, the enzyme 1-acyl-sn-glycerol-3-phosphate acyltransferase converts LPA into phosphatidic acid (PA or 1,2-diacyl-sn-glycerol 3-phosphate) by esterifying an acyl-group to the sn-2 position of the glycerol backbone. PA is then transferred to the inner mitochondrial membrane to continue cardiolipin synthesis. Fourth, magnesium-dependent phosphatidate cytidylyltransferase catalyzes the conversion of PA into CDP-diacylglycerol. Fifth, CDP-diacylglycerol--glycerol-3-phosphate 3-phosphatidyltransferase synthesizes phosphatidylglycerophosphate (PGP). Sixth, phosphatidylglycerophosphatase and protein-tyrosine phosphatase dephosphorylates PGP to form phosphatidylglycerol (PG). Last, cardiolipin synthase catalyzes the synthesis of cardiolipin by transferring a phosphatidyl group from a second CDP-diacylglycerol to PG. It requires a divalent metal cation cofactor. Newly synthesized cardiolipins undergo remodeling, a process carried out by the enzyme tafazzin. A mutated tafazzin gene disrupts this post-synthetic remodeling and causes Barth syndrome (BTHS), an X-linked human disease (PMID: 16973164). BTHS patients seem to lack acyl specificity and consequently, many potential cardiolipin species can exist (PMID: 16226238).

Reactions and transport
1. NADH + Dihydroxyacetone phosphate + Hydrogen Ion => NAD + Glycerol 3-phosphate; enzyme: Glycerol-3-phosphate dehydrogenase [NAD(+)], cytoplasmic (GPD1)
2. Anteisotridecanoyl-CoA + Glycerol 3-phosphate => Coenzyme A + LPA(a-13:0/0:0); enzyme: Glycerol-3-phosphate acyltransferase 1, mitochondrial (GPAM)
3. Anteisotridecanoyl-CoA + LPA(a-13:0/0:0) => Coenzyme A + PA(a-13:0/a-13:0); enzyme: 1-acyl-sn-glycerol-3-phosphate acyltransferase epsilon (AGPAT5)
4. Cytidine triphosphate + PA(a-13:0/a-13:0) => CDP-DG(a-13:0/a-13:0) + Pyrophosphate; enzyme: Phosphatidate cytidylyltransferase 2 (CDS2); EC 2.7.7.41
5. CDP-DG(a-13:0/a-13:0) + Glycerol 3-phosphate => Cytidine monophosphate + PGP(a-13:0/a-13:0); enzyme: CDP-diacylglycerol--glycerol-3-phosphate 3-phosphatidyltransferase, mitochondrial (PGS1); EC 2.7.8.5
6. Water + PGP(a-13:0/a-13:0) => Phosphate + PG(a-13:0/a-13:0); enzyme: Phosphatidylglycerophosphatase and protein-tyrosine phosphatase 1 (PTPMT1)
7. PG(a-13:0/a-13:0) + CDP-DG(i-24:0/i-15:0) => Cytidine monophosphate + CL(a-13:0/a-13:0/i-24:0/i-15:0); enzyme: Cardiolipin synthase (CRLS1)

Linked pathways
Glycolysis via Dihydroxyacetone phosphate

Proteins
Phosphatidate cytidylyltransferase 2 (CDS2, O95674); Cardiolipin synthase (CRLS1, Q9UJA2); CDP-diacylglycerol--glycerol-3-phosphate 3-phosphatidyltransferase, mitochondrial (PGS1, Q32NB8); Glycerol-3-phosphate acyltransferase 1, mitochondrial (GPAM, Q9HCL2); Glycerol-3-phosphate dehydrogenase [NAD(+)], cytoplasmic (GPD1, P21695); Phosphatidylglycerophosphatase and protein-tyrosine phosphatase 1 (PTPMT1, Q8WUK0); 1-acyl-sn-glycerol-3-phosphate acyltransferase epsilon (AGPAT5, Q9NUQ2)

Metabolites
Anteisotridecanoyl-CoA; CDP-DG(a-13:0/a-13:0); CDP-DG(i-24:0/i-15:0); CL(a-13:0/a-13:0/i-24:0/i-15:0); Coenzyme A; Cytidine monophosphate; Cytidine triphosphate; Dihydroxyacetone phosphate; Glycerol 3-phosphate; Hydrogen Ion; LPA(a-13:0/0:0); NAD; NADH; PA(a-13:0/a-13:0); PG(a-13:0/a-13:0); PGP(a-13:0/a-13:0); Phosphate; Pyrophosphate; Water

References
PMID 16678169, PMID 21173190, PMID 22409430, PMID 18238778, PMID 16460752, PMID 24549054, PMID 7772607, PMID 14702039, PMID 17974005